One subsystem of Path2Models BMID000000140413, a genome-scale metabolic model of Pirellula staleyi (strain ATCC 27377 / DSM 6068 / ICPB 4128): 1 reaction and 1 gene.
The model assigns no subsystems; reactions are grouped by the KEGG pathway of their KEGG reaction, so a group may be only a fragment of its pathway. Arrows are two-way because the pipeline did not curate directions.

1. GDPmannose:dolichyl-phosphate O-beta-D-mannosyltransferase, EC 2.4.1.83
   H(+) + GDP-alpha-D-mannose + Dolichyl phosphate ⇌ Dolichyl phosphate D-mannose + GDP(2-)  (intracellular)
   Genes: Psta_2011

Subsystem: N-Glycan biosynthesis